Path2Models BMID000000141023: genome-scale metabolic model of Vibrio vulnificus (strain MO6-24/O)
Generated automatically from KEGG and MetaCyc with the SuBliMinaL Toolbox for the Path2Models project (PMID 24180668). The file also holds 2040 placeholder transport steps without genes, one for each metabolite, which are not listed.

The model has 2124 reactions, 4015 metabolites and 1890 genes. Metabolites by compartment: intracellular 1991, extracellular 1991, biomass 33.
The model assigns no subsystems; reactions are grouped by the KEGG pathway of their KEGG reaction, so a group may be only a fragment of its pathway. Arrows are two-way because the pipeline did not curate directions.

Subsystems (reactions, genes):
- Reactions with no subsystem: 846, 686
- Purine metabolism: 94, 149
- Pyrimidine metabolism: 78, 96
- Arginine and proline metabolism: 58, 81
- Amino sugar and nucleotide sugar metabolism: 53, 85
- Pyruvate metabolism: 42, 92
- Glycine, serine and threonine metabolism: 40, 74
- Cysteine and methionine metabolism: 40, 53
- Glycolysis / Gluconeogenesis: 39, 77
- Porphyrin and chlorophyll metabolism: 37, 50
- Fatty acid degradation: 33, 21
- Ubiquinone and other terpenoid-quinone biosynthesis: 33, 36
- Alanine, aspartate and glutamate metabolism: 32, 67
- Phenylalanine, tyrosine and tryptophan biosynthesis: 32, 49
- Glyoxylate and dicarboxylate metabolism: 30, 52
- Fatty acid biosynthesis: 30, 22
- Glycerophospholipid metabolism: 29, 49
- Folate biosynthesis: 29, 30
- Carbon fixation pathways in prokaryotes: 28, 69
- One carbon pool by folate: 28, 31
- Methane metabolism: 27, 72
- Citrate cycle (TCA cycle): 26, 42
- Galactose metabolism: 26, 38
- Butanoate metabolism: 26, 43
- Fatty acid elongation: 25, 13
- Pentose phosphate pathway: 24, 50
- Valine, leucine and isoleucine degradation: 24, 29
- Propanoate metabolism: 24, 31
- Valine, leucine and isoleucine biosynthesis: 24, 26
- Starch and sucrose metabolism: 23, 31
- Aminoacyl-tRNA biosynthesis: 22, 51
- Terpenoid backbone biosynthesis: 21, 26
- Histidine metabolism: 21, 30
- Phenylalanine metabolism: 21, 28
- Lipopolysaccharide biosynthesis: 21, 30
- Carbon fixation in photosynthetic organisms: 20, 46
- Tyrosine metabolism: 20, 24
- Pantothenate and CoA biosynthesis: 20, 35
- Nicotinate and nicotinamide metabolism: 20, 36
- Fructose and mannose metabolism: 18, 30
- Nitrogen metabolism: 18, 41
- Vitamin B6 metabolism: 18, 17
- Pentose and glucuronate interconversions: 16, 25
- Lysine biosynthesis: 16, 29
- Biotin metabolism: 16, 19
- Sulfur metabolism: 15, 23
- Glutathione metabolism: 14, 24
- Peptidoglycan biosynthesis: 14, 21
- Glycerolipid metabolism: 13, 32
- Lysine degradation: 12, 12
- Tryptophan metabolism: 12, 14
- alpha-Linolenic acid metabolism: 12, 13
- Thiamine metabolism: 12, 12
- Riboflavin metabolism: 12, 19
- Biosynthesis of unsaturated fatty acids: 11, 17
- Benzoate degradation: 11, 14
- beta-Alanine metabolism: 11, 10
- Selenocompound metabolism: 9, 15
- Ascorbate and aldarate metabolism: 8, 17
- Cyanoamino acid metabolism: 8, 12
- Inositol phosphate metabolism: 7, 6
- Taurine and hypotaurine metabolism: 7, 19
- D-Glutamine and D-glutamate metabolism: 7, 24
- Chlorocyclohexane and chlorobenzene degradation: 7, 3
- Geraniol degradation: 6, 7
- Streptomycin biosynthesis: 6, 5
- Chloroalkane and chloroalkene degradation: 6, 5
- Steroid degradation: 6, 1
- C5-Branched dibasic acid metabolism: 5, 13
- Tropane, piperidine and pyridine alkaloid biosynthesis: 5, 13
- Xylene degradation: 5, 4
- Lipoic acid metabolism: 5, 4
- Phenylpropanoid biosynthesis: 5, 3
- Biosynthesis of siderophore group nonribosomal peptides: 4, 11
- Dioxin degradation: 4, 3
- Phosphonate and phosphinate metabolism: 4, 6
- Polyketide sugar unit biosynthesis: 4, 3
- Ether lipid metabolism: 4, 1
- Sphingolipid metabolism: 4, 6
- Toluene degradation: 4, 4
- Aminobenzoate degradation: 3, 4
- Glucosinolate biosynthesis: 3, 4
- Styrene degradation: 3, 5
- Isoquinoline alkaloid biosynthesis: 3, 5
- Nitrotoluene degradation: 3, 3
- Limonene and pinene degradation: 3, 3
- Synthesis and degradation of ketone bodies: 2, 4
- Novobiocin biosynthesis: 2, 6
- Fluorobenzoate degradation: 2, 1
- D-Alanine metabolism: 2, 7
- Naphthalene degradation: 2, 3
- Butirosin and neomycin biosynthesis: 2, 2
- Caprolactam degradation: 2, 5
- Primary bile acid biosynthesis: 2, 2
- Penicillin and cephalosporin biosynthesis: 2, 2
- Glycosphingolipid biosynthesis - ganglio series: 2, 3
- Retinol metabolism: 2, 1
- Glycosaminoglycan degradation: 2, 3
- Benzoxazinoid biosynthesis: 1, 3
- Tetracycline biosynthesis: 1, 5
- Aflatoxin biosynthesis: 1, 5
- Biosynthesis of type II polyketide products: 1, 1
- Linoleic acid metabolism: 1, 1
- Arachidonic acid metabolism: 1, 1
- Zeatin biosynthesis: 1, 1
- Biosynthesis of ansamycins: 1, 2
- Ethylbenzene degradation: 1, 2
- Drug metabolism - other enzymes: 1, 1
- Biosynthesis of vancomycin group antibiotics: 1, 1
- Atrazine degradation: 1, 2

Biomass reaction BIOMASS_REACTION: glycine + L-tyrosine zwitterion + L-aspartate(1-) + L-lysinium(1+) + L-threonine zwitterion + L-isoleucine zwitterion + L-leucine zwitterion + L-valine zwitterion + L-argininium(1+) + L-asparagine zwitterion + glutamate(1-) + L-glutamine zwitterion + L-proline + L-histidine zwitterion + L-alanine zwitterion + L-serine + L-cysteine zwitterion + L-methionine zwitterion + L-phenylalanine + L-tryptophan zwitterion + AMP + GMP(3-) + CMP + UMP(2-) + dAMP + dGMP(2-) + dCMP(2-) + dTMP + glycogen + ATP => ADP + phosphate + biomass